One subsystem of Model Exported from COBRA Toolbox (hongzhonglu/yeast_GEM_multi_omics_analysis), a genome-scale metabolic model of Saccharomyces cerevisiae S288C: 8 reactions and 15 genes.

- 2 glutathione + hydrogen peroxide → glutathione disulfide + 2 H2O in the cytoplasm. glutathione peridoxase, encoded by URE2 [YNL229C] or GPX2 [YBR244W] or GRX1 [YCL035C] or GRX2 [YDR513W] or HYR1 [YIR037W] or GPX1 [YKL026C]. rxnDirection curated (PR #227)
- 2 glutathione + hydrogen peroxide → glutathione disulfide + 2 H2O in the cytoplasm. glutathione peroxidase, mitochondria, encoded by GRX5 [YPL059W]. rxnDirection curated (PR #227)
- H+ + hydrogen peroxide + TRX1 → 2 H2O + TRX1 disulphide in the cytoplasm. hydrogen peroxide reductase (thioredoxin), encoded by (TRX2 [YGR209C] and AHP1 [YLR109W]) or (TRX1 [YLR043C] and AHP1 [YLR109W]). MetaNetX ID curated (PR #220) | model.S(608,437) curated (PR #222)
- NADPH + TRX1 disulphide → NADP(+) + TRX1 in the cytoplasm. thioredoxin reductase (NADPH), encoded by (TRR1 [YDR353W] and TRX2 [YGR209C]) or (TRR1 [YDR353W] and TRX1 [YLR043C]) or TRR1 [YDR353W]. alternative MetaNetX ID MNXR137353 (PR #220) | model.S(601,796) curated (PR #222)
- glutathione → L-cysteinylglycine + 5-oxo-L-proline in the cytoplasm. Glutathione-specific gamma-glutamylcyclotransferase (Gamma-GCG) (EC 4.3.2.-), encoded by GCG1 [YER163C]. added after new annotation (PR #142)
- H2O + L-cysteinylglycine ⇌ L-cysteine + L-glycine in the cytoplasm. L-cysteinylglycine dipeptidase, encoded by DUG1 [YFR044C]. added after new annotation (PR #142)
- H2O + R-S-Cysteinylglycine ⇌ L-glycine + S-Substituted L-cysteine in the cytoplasm. Cys-Gly metallodipeptidase DUG1 (EC 3.4.13.-) (Deficient in utilization of glutathione protein 1) (GSH degradosomal complex subunit DUG1), encoded by DUG1 [YFR044C]. added after new annotation (PR #142)
- S-adenosylmethioninamine + cadaverine → 5'-S-methyl-5'-thioadenosine + H+ + aminopropylcadaverine in the cytoplasm. S-adenosylmethioninamine:cadaverine 3-aminopropyltransferase, encoded by SPE3 [YPR069C] or SPE4 [YLR146C]. New rxns from databases curation (PR #304)

Subsystem: Glutathione metabolism